AGORA2 Salmonella enterica subsp enterica serovar Enteritidis str SARB17: Alanine and aspartate metabolism
Organism: Salmonella enterica subsp enterica serovar Enteritidis str SARB17
12 reactions and 20 genes.

1. Alanine Racemase (ALAR), EC 5.1.1.1
   L-alanine <-> D-alanine  (cytosol)
   Genes: 1029984.3.3210.peg or 1029984.3.3745.peg

2. D-alanine--D-alanine ligase (EC 6.3.2.4) (ALAALA)
   2 D-alanine + ATP -> ADP + D-Alanyl-D-alanine + proton + hydrogenphosphate  (cytosol)

3. D-Amino acid dehydrogenase (DAAD), EC 1.4.99.1
   D-alanine + Flavin adenine dinucleotide oxidized + Water -> Flavin adenine dinucleotide reduced + Ammonium + Pyruvate  (cytosol)
   Genes: SEEERB17_RS42645 or WP_001266935.1

4. N-Acetyl-L-Aspartate Amidohydrolase (NACASPAH), EC 3.5.1.15
   N-acetyl-L-aspartate(2-) + Water -> Acetate + L-aspartate  (cytosol)
   Genes: SEEERB17_RS37295

5. Argininosuccinate Synthase (ARGSS), EC 6.3.4.5
   L-aspartate + ATP + L-citrulline -> AMP + N(omega)-(L-Arginino)succinate + proton + Diphosphate  (cytosol)
   Genes: 1029984.3.1271_23.peg

6. Argininosuccinate Lyase (ARGSL), EC 4.3.2.1
   N(omega)-(L-Arginino)succinate <-> L-arginine + Fumarate  (cytosol)
   Genes: 1029984.3.3347_25.peg or 1029984.3.3519_26.peg

7. Asparagine Synthase (Glutamine-Hydrolysing) (ASNS1), EC 6.3.5.4
   L-aspartate + ATP + L-glutamine + Water -> AMP + L-asparagine + L-glutamate + proton + Diphosphate  (cytosol)
   Genes: 1029984.3.3000_11.peg

8. L Aspartate ammonia ligase ADP forming (ASPNH4L)
   L-aspartate + ATP + Ammonium <-> ADP + L-asparagine + proton + hydrogenphosphate  (cytosol)
   Genes: SEEERB17_RS32400 or WP_000442833.1

9. L-Asparagine Amidohydrolase / Cyanoamino Acid Metabolism / Nitrogen Metabolism Ec:3.5.1.1 Ec:3.5.1.38 (r0127)
   L-asparagine + Water -> L-aspartate + Ammonium  (cytosol)
   Genes: 1029984.3.2530_16.peg or 1029984.3.4005_15.peg or 1029984.3.960_15.peg

10. asparagine synthetase (ASNS2), EC 6.3.1.1
   L-aspartate + ATP + Ammonium -> AMP + L-asparagine + proton + Diphosphate  (cytosol)
   Genes: 1029984.3.4778.peg

11. L-aspartase (ASPT), EC 4.3.1.1
   L-aspartate -> Fumarate + Ammonium  (cytosol)
   Genes: WP_001728319.1 or SEEERB17_RS39490

12. Aspartate Transaminase (ASPTA), EC 2.6.1.1
   2-Oxoglutarate + L-aspartate <-> L-glutamate + Oxaloacetate  (cytosol)
   Genes: 1029984.3.1997.peg or 1029984.3.2853.peg or 1029984.3.3562.peg